KBase model GCF_000021285.1: Riboflavin metabolism
Organism: Thermosipho africanus TCF52B
9 reactions and 5 genes.
The model file names no subsystems; reactions are grouped by the subsystem or pathway that their identifiers have in BiGG, VMH, KEGG or MetaCyc, so a group may be only a fragment of its pathway.

1. D-ribulose 5-phosphate formate-lyase (L-3,4-dihydroxybutan-2-one 4-phosphate-forming), EC 4.1.99.12
   D-Ribulose5-phosphate => Formate + H+ + 3-4-dihydroxy-2-butanone4-phosphate  (cytosol)
   Genes: THA_RS01300

2. 5-amino-6-(D-ribitylamino)uracil butanedionetransferase, EC 2.5.1.78
   4--1-D-Ribitylamino-5-aminouracil + 3-4-dihydroxy-2-butanone4-phosphate <=> 2 H2O + Phosphate + H+ + 6-7-Dimethyl-8--1-D-ribityllumazine  (cytosol)
   Genes: THA_RS01295

3. 6,7-Dimethyl-8-(1-D-ribityl)lumazine:6,7-dimethyl-8-(1-D-ribityl)lumazine 2,3-butanediyltransferase, EC 2.5.1.9
   H+ + 2 6-7-Dimethyl-8--1-D-ribityllumazine => Riboflavin + 4--1-D-Ribitylamino-5-aminouracil  (cytosol)
   Genes: THA_RS01305

4. ATP:riboflavin 5'-phosphotransferase, EC 2.7.1.26
   ATP + Riboflavin <=> ADP + FMN + H+  (cytosol)
   Genes: THA_RS03000

5. ATP:FMN adenylyltransferase, EC 2.7.7.2
   ATP + FMN => PPi + FAD  (cytosol)
   Genes: THA_RS03000

6. GTP 7,8-8,9-dihydrolase (diphosphate-forming), EC 3.5.4.25
   3 H2O + GTP => PPi + Formate + 3 H+ + 2,5-Diamino-6-(5'-phosphoribosylamino)-4-pyrimidineone  (cytosol)
   Genes: THA_RS01300

7. 2,5-Diamino-6-hydroxy-4-(5-phosphoribosylamino)-pyrimidine 2-aminohydrolase, EC 3.5.4.26
   H2O + H+ + 2,5-Diamino-6-(5'-phosphoribosylamino)-4-pyrimidineone => NH3 + 5-Amino-6--5-phosphoribosylaminouracil  (cytosol)
   Genes: THA_RS01310

8. 5-amino-6-(5-phosphoribitylamino)uracil:NADP+ 1'-oxidoreductase, EC 1.1.1.193
   NADP + 5-Amino-6--5-phosphoribitylaminouracil <=> NADPH + H+ + 5-Amino-6--5-phosphoribosylaminouracil  (cytosol)
   Genes: THA_RS01310

9. pyrimidine phosphatase, EC 3.1.3.-, 3.1.3.104
   H2O + 5-Amino-6--5-phosphoribitylaminouracil => Phosphate + 4--1-D-Ribitylamino-5-aminouracil  (cytosol)

Genes: THA_RS01300, THA_RS03000, THA_RS01295, THA_RS01305, THA_RS01310